One subsystem of AGORA2 Enterococcus faecium E1604, a genome-scale metabolic model of Enterococcus faecium E1604, version 2.01: 7 reactions and 7 genes.

1. DCMP Deaminase, EC 3.5.4.12
   dCMP + H2O + H+ <-> dUMP + Ammonium  (cytosol)
   Genes: OIG_RS10725

2. Deoxycytidine Deaminase, EC 3.5.4.5
   Deoxycytidine + H2O + H+ -> Deoxyuridine + Ammonium  (cytosol)
   Genes: OIG_RS18110 or OIG_RS09435

3. NAD dependent dihydoorotic acid dehydrogenase
   (S)-dihydroorotate + NAD+ -> H+ + NADH + Orotate  (cytosol)
   Genes: 1138902.3.979_10.peg or 1138902.3.980_11.peg

4. DUTP Diphosphatase, EC 3.6.1.-, 3.6.1.23, 3.6.1.9
   dUTP + H2O -> dUMP + H+ + Diphosphate  (cytosol)
   Genes: OIG_RS18810

5. Cytidine Deaminase, EC 3.5.4.5
   Cytidine + H2O + H+ -> Ammonium + Uridine  (cytosol)
   Genes: OIG_RS09435 or OIG_RS18110

6. Pyrimidine-Nucleoside Phosphorylase (Uracil), EC 2.4.2.2, 2.4.2.3
   phosphate + Uridine <-> alpha-D-Ribose 1-phosphate + uracil  (cytosol)
   Genes: OIG_RS18120

7. pyrimidine nucleoside phosphorylase cytosine, EC 2.4.2.2
   cytosine + alpha-D-Ribose 1-phosphate <-> Cytidine + phosphate  (cytosol)
   Genes: OIG_RS18120

Subsystem: Pyrimidine catabolism